Biosynthesis of secondary metabolites - Pseudodesulfovibrio sediminis (part 1 of 2)
KEGG pathway psef01110
Organism: Pseudodesulfovibrio sediminis (Prokaryotes > Bacteria > Thermodesulfobacteriota > Pseudodesulfovibrio)
Genes are placed on KEGG's reference pathway by orthology. The organism may not use every step.
Class: Pathway map

[Valine/isoleucine biosynthesis, pyruvate => valine / 2-oxobutanoate => isoleucine (module M00019, complete in this genome)]
Step 1: Pyruvate <=> (S)-2-Acetolactate. (S)-2-Acetolactate + CO2 <=> 2 Pyruvate (R00226, EC 2.2.1.6). Catalysed by acetolactate synthase I/II/III large subunit: ilvB-2 (PSDVSF_02560), ilvB-1 (PSDVSF_03350); acetolactate synthase I/III small subunit: ilvH (PSDVSF_02570), PSDVSF_03360, PSDVSF_21950.
Step 2: (S)-2-Acetolactate <=> 3-Hydroxy-3-methyl-2-oxobutanoic acid (R05071, EC 1.1.1.86). Catalysed by ketol-acid reductoisomerase: ilvC (PSDVSF_02580).
Step 3: 3-Hydroxy-3-methyl-2-oxobutanoic acid <=> (R)-2,3-Dihydroxy-3-methylbutanoate. (R)-2,3-Dihydroxy-3-methylbutanoate + NADP+ <=> 3-Hydroxy-3-methyl-2-oxobutanoic acid + NADPH + H+ (R04440, EC 1.1.1.86). Catalysed by ketol-acid reductoisomerase: ilvC.
* Alternative to steps 2-3: (S)-2-Acetolactate => (R)-2,3-Dihydroxy-3-methylbutanoate. (R)-2,3-Dihydroxy-3-methylbutanoate + NADP+ <=> (S)-2-Acetolactate + NADPH + H+ (R04439, EC 1.1.1.86). Catalysed by ketol-acid reductoisomerase: ilvC.
Step 4: (R)-2,3-Dihydroxy-3-methylbutanoate <=> 3-Methyl-2-oxobutanoic acid. (R)-2,3-Dihydroxy-3-methylbutanoate <=> 3-Methyl-2-oxobutanoic acid + H2O (R04441, EC 4.2.1.9). Catalysed by dihydroxy-acid dehydratase: ilvD (PSDVSF_17220).
Step 5: 3-Methyl-2-oxobutanoic acid <=> L-Valine. L-Valine + 2-Oxoglutarate <=> 3-Methyl-2-oxobutanoic acid + L-Glutamate (R01214, EC 2.6.1.42). Catalysed by branched-chain amino acid aminotransferase: ilvE (PSDVSF_05190), PSDVSF_06910.
Step 6: New starting compound: 2-Oxobutanoate <=> (S)-2-Aceto-2-hydroxybutanoate. Pyruvate + 2-Oxobutanoate <=> (S)-2-Aceto-2-hydroxybutanoate + CO2 (R08648, EC 2.2.1.6). Catalysed by acetolactate synthase I/II/III large subunit: ilvB-2, ilvB-1; acetolactate synthase I/III small subunit: ilvH, PSDVSF_03360, PSDVSF_21950.
Step 7: (S)-2-Aceto-2-hydroxybutanoate <=> (R)-3-Hydroxy-3-methyl-2-oxopentanoate (R05069, EC 1.1.1.86). Catalysed by ketol-acid reductoisomerase: ilvC.
Step 8: (R)-3-Hydroxy-3-methyl-2-oxopentanoate <=> (R)-2,3-Dihydroxy-3-methylpentanoate. (R)-2,3-Dihydroxy-3-methylpentanoate + NADP+ <=> (R)-3-Hydroxy-3-methyl-2-oxopentanoate + NADPH + H+ (R05068, EC 1.1.1.86). Catalysed by ketol-acid reductoisomerase: ilvC.
Step 9: (R)-2,3-Dihydroxy-3-methylpentanoate <=> (S)-3-Methyl-2-oxopentanoic acid. (R)-2,3-Dihydroxy-3-methylpentanoate <=> (S)-3-Methyl-2-oxopentanoic acid + H2O (R05070, EC 4.2.1.9). Catalysed by dihydroxy-acid dehydratase: ilvD.
Step 10: (S)-3-Methyl-2-oxopentanoic acid <=> L-Isoleucine. L-Isoleucine + 2-Oxoglutarate <=> (S)-3-Methyl-2-oxopentanoic acid + L-Glutamate (R02199, EC 2.6.1.42). Catalysed by branched-chain amino acid aminotransferase: ilvE, PSDVSF_06910.

[Lysine biosynthesis, DAP aminotransferase pathway, aspartate => lysine (module M00527, complete in this genome)]
Step 1: L-Aspartate <=> 4-Phospho-L-aspartate. ATP + L-Aspartate <=> ADP + 4-Phospho-L-aspartate (R00480, EC 2.7.2.4). Catalysed by aspartate kinase: PSDVSF_02880.
Step 2: 4-Phospho-L-aspartate <=> L-Aspartate 4-semialdehyde. L-Aspartate 4-semialdehyde + Orthophosphate + NADP+ <=> 4-Phospho-L-aspartate + NADPH + H+ (R02291, EC 1.2.1.11). Catalysed by aspartate-semialdehyde dehydrogenase: asd (PSDVSF_06920).
Step 3: L-Aspartate 4-semialdehyde <=> (2S,4S)-4-Hydroxy-2,3,4,5-tetrahydrodipicolinate. L-Aspartate 4-semialdehyde + Pyruvate <=> (2S,4S)-4-Hydroxy-2,3,4,5-tetrahydrodipicolinate + H2O (R10147, EC 4.3.3.7). Catalysed by 4-hydroxy-tetrahydrodipicolinate synthase: dapA (PSDVSF_04820).
Step 4: (2S,4S)-4-Hydroxy-2,3,4,5-tetrahydrodipicolinate <=> 2,3,4,5-Tetrahydrodipicolinate. 2,3,4,5-Tetrahydrodipicolinate + NAD+ + H2O <=> (2S,4S)-4-Hydroxy-2,3,4,5-tetrahydrodipicolinate + NADH + H+ (R04198, EC 1.17.1.8). Catalysed by 4-hydroxy-tetrahydrodipicolinate reductase: dapB (PSDVSF_02270). Alternatively: 2,3,4,5-Tetrahydrodipicolinate + NADP+ + H2O <=> (2S,4S)-4-Hydroxy-2,3,4,5-tetrahydrodipicolinate + NADPH + H+ (R04199, EC 1.17.1.8). Catalysed by 4-hydroxy-tetrahydrodipicolinate reductase: dapB.
Step 5: 2,3,4,5-Tetrahydrodipicolinate <=> LL-2,6-Diaminoheptanedioate. LL-2,6-Diaminoheptanedioate + 2-Oxoglutarate <=> 2,3,4,5-Tetrahydrodipicolinate + L-Glutamate + H2O (R07613, EC 2.6.1.83). Catalysed by LL-diaminopimelate aminotransferase: dapL (PSDVSF_04170).
Step 6: LL-2,6-Diaminoheptanedioate <=> meso-2,6-Diaminoheptanedioate (R02735, EC 5.1.1.7). Catalysed by diaminopimelate epimerase: dapF (PSDVSF_25670).
Step 7: meso-2,6-Diaminoheptanedioate <=> L-Lysine. meso-2,6-Diaminoheptanedioate <=> L-Lysine + CO2 (R00451, EC 4.1.1.20). Catalysed by diaminopimelate decarboxylase: lysA-1 (PSDVSF_04250).

[Tryptophan biosynthesis, chorismate => tryptophan (module M00023, complete in this genome)]
Step 1: Chorismate <=> Anthranilate. Chorismate + Ammonia <=> Anthranilate + Pyruvate + H2O (R00985, EC 4.1.3.27). Catalysed by anthranilate synthase component I: PSDVSF_32790; anthranilate synthase component II: trpG (PSDVSF_32780). Alternatively: Chorismate + L-Glutamine <=> Anthranilate + Pyruvate + L-Glutamate (R00986, EC 4.1.3.27). Catalysed by anthranilate synthase component I: PSDVSF_32790; anthranilate synthase component II: trpG.
Step 2: Anthranilate <=> N-(5-Phospho-D-ribosyl)anthranilate. N-(5-Phospho-D-ribosyl)anthranilate + Diphosphate <=> Anthranilate + 5-Phospho-alpha-D-ribose 1-diphosphate (R01073, EC 2.4.2.18). Catalysed by anthranilate phosphoribosyltransferase: trpD (PSDVSF_32770).
Step 3: N-(5-Phospho-D-ribosyl)anthranilate <=> 1-(2-Carboxyphenylamino)-1-deoxy-D-ribulose 5-phosphate (R03509, EC 5.3.1.24). Catalysed by phosphoribosylanthranilate isomerase: trpF (PSDVSF_32750).
Step 4: 1-(2-Carboxyphenylamino)-1-deoxy-D-ribulose 5-phosphate <=> Indoleglycerol phosphate. 1-(2-Carboxyphenylamino)-1-deoxy-D-ribulose 5-phosphate <=> Indoleglycerol phosphate + CO2 + H2O (R03508, EC 4.1.1.48). Catalysed by indole-3-glycerol phosphate synthase: trpC (PSDVSF_32760).
Step 5: Indoleglycerol phosphate <=> L-Tryptophan. L-Serine + Indoleglycerol phosphate <=> L-Tryptophan + D-Glyceraldehyde 3-phosphate + H2O (R02722, EC 4.2.1.20). Catalysed by tryptophan synthase alpha chain: trpA (PSDVSF_32730); tryptophan synthase beta chain: trpB-2 (PSDVSF_32740); tryptophan synthase beta chain: trpB (PSDVSF_33400).

[Leucine biosynthesis, 2-oxoisovalerate => 2-oxoisocaproate (module M00432, complete in this genome)]
Step 1: 3-Methyl-2-oxobutanoic acid + Acetyl-CoA <=> alpha-Isopropylmalate. alpha-Isopropylmalate + CoA <=> Acetyl-CoA + 3-Methyl-2-oxobutanoic acid + H2O (R01213, EC 2.3.3.13). Catalysed by 2-isopropylmalate synthase: PSDVSF_02870, leuA (PSDVSF_07020).
Step 2: alpha-Isopropylmalate <=> (2R,3S)-3-Isopropylmalate. alpha-Isopropylmalate <=> 2-Isopropylmaleate + H2O (R03968, EC 4.2.1.33). Catalysed by 3-isopropylmalate/(R)-2-methylmalate dehydratase large subunit: leuC (PSDVSF_07010); 3-isopropylmalate/(R)-2-methylmalate dehydratase small subunit: leuD (PSDVSF_07000). Then: (2R,3S)-3-Isopropylmalate <=> 2-Isopropylmaleate + H2O (R04001, EC 4.2.1.33). Catalysed by 3-isopropylmalate/(R)-2-methylmalate dehydratase large subunit: leuC; 3-isopropylmalate/(R)-2-methylmalate dehydratase small subunit: leuD.
Step 3: (2R,3S)-3-Isopropylmalate => 4-Methyl-2-oxopentanoate. (2R,3S)-3-Isopropylmalate + NAD+ <=> (2S)-2-Isopropyl-3-oxosuccinate + NADH + H+ (R04426, EC 1.1.1.85). Catalysed by 3-isopropylmalate dehydrogenase: leuB (PSDVSF_06990). Then: 4-Methyl-2-oxopentanoate + CO2 <=> (2S)-2-Isopropyl-3-oxosuccinate (R01652). Non-enzymatic.

[dTDP-L-Rha biosynthesis, Glc-1P => dTDP-L-Rha (module M00793, complete in this genome)]
Step 1: D-Glucose 1-phosphate <=> dTDP-glucose. dTTP + D-Glucose 1-phosphate <=> Diphosphate + dTDP-glucose (R02328, EC 2.7.7.24). Catalysed by glucose-1-phosphate thymidylyltransferase: rmlA (PSDVSF_07220).
Step 2: dTDP-glucose <=> dTDP-4-oxo-6-deoxy-D-glucose. dTDP-glucose <=> dTDP-4-oxo-6-deoxy-D-glucose + H2O (R06513, EC 4.2.1.46). Catalysed by dTDP-glucose 4,6-dehydratase: rfbB (PSDVSF_06870).
Step 3: dTDP-4-oxo-6-deoxy-D-glucose <=> dTDP-4-dehydro-beta-L-rhamnose (R06514, EC 5.1.3.13). Catalysed by dTDP-4-dehydrorhamnose 3,5-epimerase: rfbC_1 (PSDVSF_01120).
Step 4: dTDP-4-dehydro-beta-L-rhamnose <=> dTDP-L-rhamnose. dTDP-L-rhamnose + NADP+ <=> dTDP-4-dehydro-beta-L-rhamnose + NADPH + H+ (R02777, EC 1.1.1.133). Catalysed by dTDP-4-dehydrorhamnose reductase: rfbD (PSDVSF_06880).

[Heme biosynthesis, archaea, siroheme => heme (module M00847, complete in this genome)]
Step 1: Siroheme <=> 12,18-Didecarboxysiroheme. Siroheme <=> 12,18-Didecarboxysiroheme + 2 CO2 (R12000, EC 4.1.1.111). Catalysed by siroheme decarboxylase: PSDVSF_18000, PSDVSF_35330.
Step 2: 12,18-Didecarboxysiroheme <=> Fe-coproporphyrin III (R12001). Catalysed by Fe-coproporphyrin III synthase: PSDVSF_35360.
Step 3: Fe-coproporphyrin III <=> Heme. Fe-coproporphyrin III + 2 S-Adenosyl-L-methionine <=> Heme + 2 CO2 + 2 5'-Deoxyadenosine + 2 L-Methionine (R12002, EC 1.3.98.6). Catalysed by AdoMet-dependent heme synthase: PSDVSF_35340.

[Cysteine biosynthesis, serine => cysteine (module M00021, complete in this genome)]
Step 1: L-Serine <=> O-Acetyl-L-serine. L-Serine + Acetyl-CoA <=> O-Acetyl-L-serine + CoA (R00586, EC 2.3.1.30). Catalysed by serine O-acetyltransferase: cysE (PSDVSF_03230).
Step 2: O-Acetyl-L-serine + Hydrogen sulfide <=> L-Cysteine. O-Acetyl-L-serine + Hydrogen sulfide <=> L-Cysteine + Acetate (R00897, EC 2.5.1.47). Catalysed by cysteine synthase: cysK (PSDVSF_03240), PSDVSF_28160.

[Riboflavin biosynthesis, plants and bacteria, GTP => riboflavin/FMN/FAD (module M00125, partly present)]
Step 1: GTP <=> 2,5-Diamino-6-(5-phospho-D-ribosylamino)pyrimidin-4(3H)-one. GTP + 4 H2O <=> Formate + 2,5-Diamino-6-(5-phospho-D-ribosylamino)pyrimidin-4(3H)-one + 2 Orthophosphate (R00425, EC 3.5.4.25). Catalysed by 3,4-dihydroxy 2-butanone 4-phosphate synthase / GTP cyclohydrolase II: ribAB (PSDVSF_29140).
Step 2: 2,5-Diamino-6-(5-phospho-D-ribosylamino)pyrimidin-4(3H)-one <=> 5-Amino-6-(5'-phosphoribosylamino)uracil. 2,5-Diamino-6-(5-phospho-D-ribosylamino)pyrimidin-4(3H)-one + H2O <=> 5-Amino-6-(5'-phosphoribosylamino)uracil + Ammonia (R03459, EC 3.5.4.26). Catalysed by diaminohydroxyphosphoribosylaminopyrimidine deaminase / 5-amino-6-(5-phosphoribosylamino)uracil reductase: ribD (PSDVSF_29200).
Step 3: 5-Amino-6-(5'-phosphoribosylamino)uracil <=> 5-Amino-6-(5'-phospho-D-ribitylamino)uracil. 5-Amino-6-(5'-phospho-D-ribitylamino)uracil + NADP+ <=> 5-Amino-6-(5'-phosphoribosylamino)uracil + NADPH + H+ (R03458, EC 1.1.1.193). Catalysed by diaminohydroxyphosphoribosylaminopyrimidine deaminase / 5-amino-6-(5-phosphoribosylamino)uracil reductase: ribD.
Step 4: 5-Amino-6-(5'-phospho-D-ribitylamino)uracil <=> 5-Amino-6-(1-D-ribitylamino)uracil. Reaction R07280. No gene is listed for this step.
Step 5: New starting compound: D-Ribulose 5-phosphate <=> L-3,4-Dihydroxybutan-2-one 4-phosphate. D-Ribulose 5-phosphate <=> L-3,4-Dihydroxybutan-2-one 4-phosphate + Formate (R07281, EC 4.1.99.12). Catalysed by 3,4-dihydroxy 2-butanone 4-phosphate synthase: ribB (PSDVSF_17210); 3,4-dihydroxy 2-butanone 4-phosphate synthase / GTP cyclohydrolase II: ribAB.
Step 6: 5-Amino-6-(1-D-ribitylamino)uracil + L-3,4-Dihydroxybutan-2-one 4-phosphate <=> 6,7-Dimethyl-8-(D-ribityl)lumazine. 5-Amino-6-(1-D-ribitylamino)uracil + L-3,4-Dihydroxybutan-2-one 4-phosphate <=> 6,7-Dimethyl-8-(D-ribityl)lumazine + 2 H2O + Orthophosphate (R04457, EC 2.5.1.78). Catalysed by 6,7-dimethyl-8-ribityllumazine synthase: ribH (PSDVSF_29150).
Step 7: 6,7-Dimethyl-8-(D-ribityl)lumazine <=> Riboflavin. 2 6,7-Dimethyl-8-(D-ribityl)lumazine <=> Riboflavin + 5-Amino-6-(1-D-ribitylamino)uracil (R00066, EC 2.5.1.9). Catalysed by riboflavin synthase: ribE (PSDVSF_29190).
Step 8: Riboflavin <=> FMN. ATP + Riboflavin <=> ADP + FMN (R00549, EC 2.7.1.26). Catalysed by riboflavin kinase / FMN adenylyltransferase: ribF (PSDVSF_32500).
Step 9: FMN <=> FAD. ATP + FMN <=> Diphosphate + FAD (R00161, EC 2.7.7.2). Catalysed by riboflavin kinase / FMN adenylyltransferase: ribF.

[Histidine biosynthesis, PRPP => histidine (module M00026, partly present)]
Step 1: 5-Phospho-alpha-D-ribose 1-diphosphate <=> 1-(5-Phospho-D-ribosyl)-ATP. 1-(5-Phospho-D-ribosyl)-ATP + Diphosphate <=> ATP + 5-Phospho-alpha-D-ribose 1-diphosphate (R01071, EC 2.4.2.17). Catalysed by ATP phosphoribosyltransferase: hisG (PSDVSF_20190).
Step 2: 1-(5-Phospho-D-ribosyl)-ATP <=> Phosphoribosyl-AMP. Reaction R04035. No gene is listed for this step.
Step 3: Phosphoribosyl-AMP <=> 5-(5-Phospho-D-ribosylaminoformimino)-1-(5-phosphoribosyl)-imidazole-4-carboxamide. Phosphoribosyl-AMP + H2O <=> 5-(5-Phospho-D-ribosylaminoformimino)-1-(5-phosphoribosyl)-imidazole-4-carboxamide (R04037, EC 3.5.4.19). Catalysed by phosphoribosyl-AMP cyclohydrolase: hisI (PSDVSF_20200).
Step 4: 5-(5-Phospho-D-ribosylaminoformimino)-1-(5-phosphoribosyl)-imidazole-4-carboxamide <=> N-(5'-Phospho-D-1'-ribulosylformimino)-5-amino-1-(5''-phospho-D-ribosyl)-4-imidazolecarboxamide (R04640, EC 5.3.1.16). Catalysed by phosphoribosylformimino-5-aminoimidazole carboxamide ribotide isomerase: hisA (PSDVSF_34040).
Step 5: N-(5'-Phospho-D-1'-ribulosylformimino)-5-amino-1-(5''-phospho-D-ribosyl)-4-imidazolecarboxamide <=> D-erythro-1-(Imidazol-4-yl)glycerol 3-phosphate. N-(5'-Phospho-D-1'-ribulosylformimino)-5-amino-1-(5''-phospho-D-ribosyl)-4-imidazolecarboxamide + L-Glutamine <=> D-erythro-1-(Imidazol-4-yl)glycerol 3-phosphate + 1-(5'-Phosphoribosyl)-5-amino-4-imidazolecarboxamide + L-Glutamate (R04558, EC 4.3.2.10). Catalysed by imidazole glycerol-phosphate synthase subunit HisF: hisF (PSDVSF_06340), PSDVSF_07910; imidazole glycerol-phosphate synthase subunit HisH: hisH_1 (PSDVSF_06330), hisH_2 (PSDVSF_07920).
Step 6: D-erythro-1-(Imidazol-4-yl)glycerol 3-phosphate <=> 3-(Imidazol-4-yl)-2-oxopropyl phosphate. D-erythro-1-(Imidazol-4-yl)glycerol 3-phosphate <=> 3-(Imidazol-4-yl)-2-oxopropyl phosphate + H2O (R03457, EC 4.2.1.19). Catalysed by imidazoleglycerol-phosphate dehydratase: hisB (PSDVSF_34020).
Step 7: 3-(Imidazol-4-yl)-2-oxopropyl phosphate <=> L-Histidinol phosphate. L-Histidinol phosphate + 2-Oxoglutarate <=> 3-(Imidazol-4-yl)-2-oxopropyl phosphate + L-Glutamate (R03243, EC 2.6.1.9). Catalysed by histidinol-phosphate aminotransferase: hisC (PSDVSF_19860).
Step 8: L-Histidinol phosphate <=> L-Histidinol. Reaction R03013. No gene is listed for this step.
Step 9: L-Histidinol <=> L-Histidinal. L-Histidinol + NAD+ <=> L-Histidinal + NADH + H+ (R03012, EC 1.1.1.23). Catalysed by histidinol dehydrogenase: hisD (PSDVSF_09430).
Step 10: L-Histidinal <=> L-Histidine. L-Histidinal + H2O + NAD+ <=> L-Histidine + NADH + H+ (R01163, EC 1.1.1.23). Catalysed by histidinol dehydrogenase: hisD.

[C5 isoprenoid biosynthesis, non-mevalonate pathway (module M00096, partly present)]
Step 1: D-Glyceraldehyde 3-phosphate + Pyruvate <=> 1-Deoxy-D-xylulose 5-phosphate. Pyruvate + D-Glyceraldehyde 3-phosphate <=> 1-Deoxy-D-xylulose 5-phosphate + CO2 (R05636, EC 2.2.1.7). Catalysed by 1-deoxy-D-xylulose-5-phosphate synthase: dxs (PSDVSF_16350).
Step 2: 1-Deoxy-D-xylulose 5-phosphate <=> 2-C-Methyl-D-erythritol 4-phosphate. 2-C-Methyl-D-erythritol 4-phosphate + NADP+ <=> 1-Deoxy-D-xylulose 5-phosphate + NADPH + H+ (R05688, EC 1.1.1.267). Catalysed by 1-deoxy-D-xylulose-5-phosphate reductoisomerase: dxr (PSDVSF_00050).
Step 3: 2-C-Methyl-D-erythritol 4-phosphate <=> 4-(Cytidine 5'-diphospho)-2-C-methyl-D-erythritol. 2-C-Methyl-D-erythritol 4-phosphate + CTP <=> 4-(Cytidine 5'-diphospho)-2-C-methyl-D-erythritol + Diphosphate (R05633, EC 2.7.7.60). Catalysed by 2-C-methyl-D-erythritol 4-phosphate cytidylyltransferase / 2-C-methyl-D-erythritol 2,4-cyclodiphosphate synthase: ispDF (PSDVSF_26180).
Step 4: 4-(Cytidine 5'-diphospho)-2-C-methyl-D-erythritol <=> 2-Phospho-4-(cytidine 5'-diphospho)-2-C-methyl-D-erythritol. Reaction R05634. No gene is listed for this step.
Step 5: 2-Phospho-4-(cytidine 5'-diphospho)-2-C-methyl-D-erythritol <=> 2-C-Methyl-D-erythritol 2,4-cyclodiphosphate. 2-Phospho-4-(cytidine 5'-diphospho)-2-C-methyl-D-erythritol <=> 2-C-Methyl-D-erythritol 2,4-cyclodiphosphate + CMP (R05637, EC 4.6.1.12). Catalysed by 2-C-methyl-D-erythritol 4-phosphate cytidylyltransferase / 2-C-methyl-D-erythritol 2,4-cyclodiphosphate synthase: ispDF.
Step 6: 2-C-Methyl-D-erythritol 2,4-cyclodiphosphate <=> 1-Hydroxy-2-methyl-2-butenyl 4-diphosphate. 2-C-Methyl-D-erythritol 2,4-cyclodiphosphate + 2 Reduced ferredoxin <=> 1-Hydroxy-2-methyl-2-butenyl 4-diphosphate + H2O + 2 Oxidized ferredoxin (R08689, EC 1.17.7.1). Catalysed by (E)-4-hydroxy-3-methylbut-2-enyl-diphosphate synthase: ispG (PSDVSF_16450). Alternatively: 1-Hydroxy-2-methyl-2-butenyl 4-diphosphate + H2O + Oxidized flavodoxin <=> 2-C-Methyl-D-erythritol 2,4-cyclodiphosphate + Reduced flavodoxin (R10859, EC 1.17.7.3). Catalysed by (E)-4-hydroxy-3-methylbut-2-enyl-diphosphate synthase: ispG.
Step 7: 1-Hydroxy-2-methyl-2-butenyl 4-diphosphate <=> Isopentenyl diphosphate. 1-Hydroxy-2-methyl-2-butenyl 4-diphosphate + 2 Reduced ferredoxin + 2 H+ <=> Isopentenyl diphosphate + 2 Oxidized ferredoxin + H2O (R05884, EC 1.17.7.4). Catalysed by 4-hydroxy-3-methylbut-2-en-1-yl diphosphate reductase: ispH (PSDVSF_29430).
Step 8: Isopentenyl diphosphate <=> Dimethylallyl diphosphate. Reaction R01123. No gene is listed for this step.

[Siroheme biosynthesis, glutamyl-tRNA => siroheme (module M00846, partly present)]
Step 1: L-Glutamyl-tRNA(Glu) <=> (S)-4-Amino-5-oxopentanoate. L-Glutamyl-tRNA(Glu) + NADPH + H+ <=> (S)-4-Amino-5-oxopentanoate + tRNA(Glu) + NADP+ (R04109, EC 1.2.1.70). Catalysed by glutamyl-tRNA reductase: hemA (PSDVSF_04320).
Step 2: (S)-4-Amino-5-oxopentanoate <=> 5-Aminolevulinate. 5-Aminolevulinate <=> (S)-4-Amino-5-oxopentanoate (R02272, EC 5.4.3.8). Catalysed by glutamate-1-semialdehyde 2,1-aminomutase: hemL (PSDVSF_17990).
Step 3: 5-Aminolevulinate <=> Porphobilinogen. 2 5-Aminolevulinate <=> Porphobilinogen + 2 H2O (R00036, EC 4.2.1.24). Catalysed by porphobilinogen synthase: hemB (PSDVSF_35350).
Step 4: Porphobilinogen <=> Hydroxymethylbilane. 4 Porphobilinogen + H2O <=> Hydroxymethylbilane + 4 Ammonia (R00084, EC 2.5.1.61). Catalysed by hydroxymethylbilane synthase: hemC (PSDVSF_29000).
Step 5: Hydroxymethylbilane <=> Uroporphyrinogen III. Hydroxymethylbilane <=> Uroporphyrinogen III + H2O (R03165, EC 4.2.1.75). Catalysed by uroporphyrinogen III methyltransferase / synthase: PSDVSF_18210.
Step 6: Uroporphyrinogen III <=> Precorrin 2. 2 S-Adenosyl-L-methionine + Uroporphyrinogen III <=> 2 S-Adenosyl-L-homocysteine + Precorrin 2 (R03194, EC 2.1.1.107). Catalysed by uroporphyrinogen III methyltransferase / synthase: PSDVSF_18210.
Step 7: Precorrin 2 <=> Sirohydrochlorin. Precorrin 2 + NAD+ <=> Sirohydrochlorin + NADH + H+ (R03947, EC 1.3.1.76). Catalysed by precorrin-2 dehydrogenase: PSDVSF_04300.
Step 8: Sirohydrochlorin <=> Siroheme. Reaction R02864. No gene is listed for this step.

[Threonine biosynthesis, aspartate => homoserine => threonine (module M00018, partly present)]
Step 1: L-Aspartate <=> 4-Phospho-L-aspartate. Reaction R00480 (PSDVSF_02880), as in step 1 of module M00527.
Step 2: 4-Phospho-L-aspartate <=> L-Aspartate 4-semialdehyde. Reaction R02291 (asd), as in step 2 of module M00527.
Step 3: L-Aspartate 4-semialdehyde <=> L-Homoserine. L-Homoserine + NAD+ <=> L-Aspartate 4-semialdehyde + NADH + H+ (R01773, EC 1.1.1.3). Catalysed by homoserine dehydrogenase: hom (PSDVSF_05210). Alternatively: L-Homoserine + NADP+ <=> L-Aspartate 4-semialdehyde + NADPH + H+ (R01775, EC 1.1.1.3). Catalysed by homoserine dehydrogenase: hom.
Step 4: L-Homoserine <=> O-Phospho-L-homoserine. Reaction R01771. No gene is listed for this step.
Step 5: O-Phospho-L-homoserine <=> L-Threonine. O-Phospho-L-homoserine + H2O <=> L-Threonine + Orthophosphate (R01466, EC 4.2.3.1). Catalysed by threonine synthase: thrC (PSDVSF_09540), PSDVSF_11590, PSDVSF_28170.

[Ornithine-ammonia cycle (module M00978, partly present)]
Step 1: Ammonia <=> L-Glutamine. ATP + L-Glutamate + Ammonia <=> ADP + Orthophosphate + L-Glutamine (R00253, EC 6.3.1.2). Catalysed by glutamine synthetase: glnA (PSDVSF_23370), glnN (PSDVSF_28380).
Step 2: L-Glutamine <=> Carbamoyl phosphate. 2 ATP + L-Glutamine + HCO3- + H2O <=> 2 ADP + Orthophosphate + L-Glutamate + Carbamoyl phosphate (R00575, EC 6.3.5.5). Catalysed by carbamoyl-phosphate synthase large subunit: carB (PSDVSF_09770); carbamoyl-phosphate synthase small subunit: carA (PSDVSF_34610).
Step 3: Carbamoyl phosphate <=> L-Citrulline. Carbamoyl phosphate + L-Ornithine <=> Orthophosphate + L-Citrulline (R01398, EC 2.1.3.3). Catalysed by ornithine carbamoyltransferase: argF (PSDVSF_09210).
Step 4: L-Citrulline <=> N-(L-Arginino)succinate. ATP + L-Citrulline + L-Aspartate <=> AMP + Diphosphate + N-(L-Arginino)succinate (R01954, EC 6.3.4.5). Catalysed by argininosuccinate synthase: argG (PSDVSF_09200).
Step 5: N-(L-Arginino)succinate <=> L-Arginine. N-(L-Arginino)succinate <=> Fumarate + L-Arginine (R01086, EC 4.3.2.1). Catalysed by argininosuccinate lyase: argH (PSDVSF_09190).
Step 6: L-Arginine <=> CO2 + Ammonia. Reaction R13308. No gene is listed for this step.

[Shikimate pathway, phosphoenolpyruvate + erythrose-4P => chorismate (module M00022, partly present)]
Step 1: Phosphoenolpyruvate + D-Erythrose 4-phosphate <=> 2-Dehydro-3-deoxy-D-arabino-heptonate 7-phosphate. Reaction R01826. No gene is listed for this step.
Step 2: 2-Dehydro-3-deoxy-D-arabino-heptonate 7-phosphate <=> 3-Dehydroquinate. Reaction R03083. No gene is listed for this step.
Step 3: 3-Dehydroquinate <=> 3-Dehydroshikimate. 3-Dehydroquinate <=> 3-Dehydroshikimate + H2O (R03084, EC 4.2.1.10). Catalysed by 3-dehydroquinate dehydratase II: aroQ (PSDVSF_03840).
Step 4: 3-Dehydroshikimate <=> Shikimate. Reaction R02413. No gene is listed for this step.
Step 5: Shikimate <=> Shikimate 3-phosphate. ATP + Shikimate <=> ADP + Shikimate 3-phosphate (R02412, EC 2.7.1.71). Catalysed by shikimate kinase: aroK (PSDVSF_08370), aroK-2 (PSDVSF_28920).
Step 6: Shikimate 3-phosphate <=> 5-O-(1-Carboxyvinyl)-3-phosphoshikimate. Phosphoenolpyruvate + Shikimate 3-phosphate <=> Orthophosphate + 5-O-(1-Carboxyvinyl)-3-phosphoshikimate (R03460, EC 2.5.1.19). Catalysed by 3-phosphoshikimate 1-carboxyvinyltransferase: aroA (PSDVSF_32810).
Step 7: 5-O-(1-Carboxyvinyl)-3-phosphoshikimate <=> Chorismate. 5-O-(1-Carboxyvinyl)-3-phosphoshikimate <=> Chorismate + Orthophosphate (R01714, EC 4.2.3.5). Catalysed by chorismate synthase: aroC (PSDVSF_08340).

[Pantothenate biosynthesis, valine/L-aspartate => pantothenate (module M00119, partly present)]
Step 1: L-Valine <=> 3-Methyl-2-oxobutanoic acid. Reaction R01214 (ilvE, PSDVSF_06910), as in step 5 of module M00019.
Step 2: 3-Methyl-2-oxobutanoic acid <=> 2-Dehydropantoate. 5,10-Methylenetetrahydrofolate + 3-Methyl-2-oxobutanoic acid + H2O <=> Tetrahydrofolate + 2-Dehydropantoate (R01226, EC 2.1.2.11). Catalysed by 3-methyl-2-oxobutanoate hydroxymethyltransferase: panB (PSDVSF_18280).
Step 3: 2-Dehydropantoate <=> (R)-Pantoate. Reaction R02472. No gene is listed for this step.
Step 4: New starting compound: L-Aspartate <=> beta-Alanine. L-Aspartate <=> beta-Alanine + CO2 (R00489, EC 4.1.1.11). Catalysed by aspartate 1-decarboxylase: panD (PSDVSF_32920).
Step 5: (R)-Pantoate + beta-Alanine <=> Pantothenate. ATP + (R)-Pantoate + beta-Alanine <=> AMP + Diphosphate + Pantothenate (R02473, EC 6.3.2.1). Catalysed by pantoate--beta-alanine ligase: panC (PSDVSF_32930).

[C10-C20 isoprenoid biosynthesis, bacteria (module M00364, partly present)]
Step 1: Dimethylallyl diphosphate + Isopentenyl diphosphate <=> Geranyl diphosphate. Dimethylallyl diphosphate + Isopentenyl diphosphate <=> Diphosphate + Geranyl diphosphate (R01658, EC 2.5.1.1). Catalysed by geranylgeranyl diphosphate synthase, type II: PSDVSF_16360.
Step 2: Geranyl diphosphate + Isopentenyl diphosphate <=> trans,trans-Farnesyl diphosphate. Geranyl diphosphate + Isopentenyl diphosphate <=> Diphosphate + trans,trans-Farnesyl diphosphate (R02003, EC 2.5.1.10). Catalysed by geranylgeranyl diphosphate synthase, type II: PSDVSF_16360.
Step 3: trans,trans-Farnesyl diphosphate + Isopentenyl diphosphate <=> Geranylgeranyl diphosphate. trans,trans-Farnesyl diphosphate + Isopentenyl diphosphate <=> Diphosphate + Geranylgeranyl diphosphate (R02061, EC 2.5.1.29). Catalysed by geranylgeranyl diphosphate synthase, type II: PSDVSF_16360.

[Further reactions]
* trans-Anhydromevalonate 5-phosphate <=> Isopentenyl phosphate. trans-Anhydromevalonate 5-phosphate <=> Isopentenyl phosphate + CO2 (R12895, EC 4.1.1.126). Catalysed by flavin prenyltransferase: ubiX (PSDVSF_09390).
* L-Glutamate <=> L-Glutamyl-tRNA(Glu). tRNA(Glu) + L-Glutamate + ATP <=> L-Glutamyl-tRNA(Glu) + Diphosphate + AMP (R05578, EC 6.1.1.17). Catalysed by glutamyl-tRNA synthetase: gltX (PSDVSF_29320).
* Glycolate + Oxygen <=> Glyoxylate + Hydrogen peroxide (R00475, EC 1.1.3.15). Catalysed by glycolate dehydrogenase FAD-linked subunit: glcD (PSDVSF_10430), PSDVSF_17630; glycolate dehydrogenase iron-sulfur subunit: PSDVSF_10440.
* Hydrogen peroxide <=> Oxygen. 2 Hydrogen peroxide <=> Oxygen + 2 H2O (R00009, EC 1.11.1.6). Catalysed by catalase: katA (PSDVSF_09970).
* Glyoxylate + L-Glutamate <=> 2-Oxoglutarate + Glycine. Glycine + 2-Oxoglutarate <=> Glyoxylate + L-Glutamate (R00372, EC 2.6.1.-). Catalysed by 2-aminoadipate transaminase: PSDVSF_08220.
* Glycine <=> L-Serine. 5,10-Methylenetetrahydrofolate + Glycine + H2O <=> Tetrahydrofolate + L-Serine (R00945, EC 2.1.2.1). Catalysed by glycine hydroxymethyltransferase: glyA (PSDVSF_16050).
* Hydroxypyruvate <=> D-Glycerate. D-Glycerate + NAD+ <=> Hydroxypyruvate + NADH + H+ (R01388, EC 1.1.1.26). Catalysed by glyoxylate reductase: PSDVSF_10240.
* Glycine <=> Ammonia. Glycine + Tetrahydrofolate + NAD+ <=> 5,10-Methylenetetrahydrofolate + Ammonia + CO2 + NADH + H+ (R01221, EC 1.4.1.27). Catalysed by glycine cleavage system P protein (glycine dehydrogenase) subunit 1: gcvPA (PSDVSF_00270); glycine cleavage system P protein (glycine dehydrogenase) subunit 2: gcvPB (PSDVSF_00260); dihydrolipoyl dehydrogenase: lpdA (PSDVSF_00250); glycine cleavage system T protein (aminomethyltransferase): gcvT (PSDVSF_03910); glycine cleavage system H protein: gcvH (PSDVSF_00280).
* Demethylmenaquinol <=> Menaquinol. Demethylmenaquinol + S-Adenosyl-L-methionine <=> Menaquinol + S-Adenosyl-L-homocysteine (R09736, EC 2.1.1.163). Catalysed by demethylmenaquinone methyltransferase / 2-methoxy-6-polyprenyl-1,4-benzoquinol methylase: ubiE (PSDVSF_17530).
* 4-Hydroxybenzoate + all-trans-Polyprenyl diphosphate <=> 4-Hydroxy-3-polyprenylbenzoate. all-trans-Polyprenyl diphosphate + 4-Hydroxybenzoate <=> 4-Hydroxy-3-polyprenylbenzoate + Diphosphate (R05000, EC 2.5.1.39). Catalysed by 4-hydroxybenzoate polyprenyltransferase: PSDVSF_20110.
* 4-Hydroxy-3-polyprenylbenzoate <=> 2-Polyprenylphenol. 2-Polyprenylphenol + CO2 <=> 4-Hydroxy-3-polyprenylbenzoate (R04985, EC 4.1.1.98). Catalysed by 4-hydroxy-3-polyprenylbenzoate decarboxylase: PSDVSF_09360; flavin prenyltransferase: ubiX.
* 2-Methoxy-6-all-trans-polyprenyl-1,4-benzoquinol <=> 5-Methoxy-2-methyl-3-(all-trans-polyprenyl)benzene-1,4-diol. S-Adenosyl-L-methionine + 2-Methoxy-6-all-trans-polyprenyl-1,4-benzoquinol <=> S-Adenosyl-L-homocysteine + 5-Methoxy-2-methyl-3-(all-trans-polyprenyl)benzene-1,4-diol (R09737, EC 2.1.1.201). Catalysed by demethylmenaquinone methyltransferase / 2-methoxy-6-polyprenyl-1,4-benzoquinol methylase: ubiE.
* D-Fructose 6-phosphate <=> D-Mannose 6-phosphate. D-Mannose 6-phosphate <=> D-Fructose 6-phosphate (R00772, EC 5.3.1.8). Catalysed by mannose-1-phosphate guanylyltransferase / mannose-6-phosphate isomerase: PSDVSF_01130.
* D-Mannose 6-phosphate <=> D-Mannose 1-phosphate (R01818, EC 5.4.2.8). Catalysed by phosphomannomutase / phosphoglucomutase: PSDVSF_12780.
* D-Mannose 1-phosphate <=> GDP-mannose. GTP + D-Mannose 1-phosphate <=> Diphosphate + GDP-mannose (R00885, EC 2.7.7.13). Catalysed by mannose-1-phosphate guanylyltransferase / mannose-6-phosphate isomerase: PSDVSF_01130.
* Anthraniloyl-CoA <=> 2-Methylquinolin-4-ol. Anthraniloyl-CoA + 2 Malonyl-CoA <=> 2-Methylquinolin-4-ol + 3 CO2 + 3 CoA (R12049, EC 2.3.1.-). Catalysed by acyl carrier protein: acpP_1 (PSDVSF_16070), acpP_2 (PSDVSF_16790), PSDVSF_16920.
* Indoleglycerol phosphate <=> Indole. Indoleglycerol phosphate <=> Indole + D-Glyceraldehyde 3-phosphate (R02340, EC 4.2.1.20). Catalysed by tryptophan synthase alpha chain: trpA; tryptophan synthase beta chain: trpB-2; tryptophan synthase beta chain: trpB.
* L-Methionine <=> S-Adenosyl-L-methionine. Orthophosphate + Diphosphate + S-Adenosyl-L-methionine <=> ATP + L-Methionine + H2O (R00177, EC 2.5.1.6). Catalysed by S-adenosylmethionine synthetase: metK (PSDVSF_32910).
* Acetyl-CoA + Oxaloacetate <=> Citrate. Citrate + CoA <=> Acetyl-CoA + H2O + Oxaloacetate (R00351, EC 2.3.3.1). Catalysed by citrate synthase: gltA (PSDVSF_11900).
* Citrate <=> cis-Aconitate. Citrate <=> cis-Aconitate + H2O (R01325, EC 4.2.1.3). Catalysed by aconitate hydratase: PSDVSF_19020.
* cis-Aconitate <=> Isocitrate. Isocitrate <=> cis-Aconitate + H2O (R01900, EC 4.2.1.3). Catalysed by aconitate hydratase: PSDVSF_19020.
* Chorismate <=> Prephenate (R01715, EC 5.4.99.5). Catalysed by chorismate mutase / prephenate dehydratase: PSDVSF_32820.
* Prephenate <=> Phenylpyruvate. Prephenate <=> Phenylpyruvate + H2O + CO2 (R01373, EC 4.2.1.51). Catalysed by chorismate mutase / prephenate dehydratase: PSDVSF_32820.
* Phenylpyruvate <=> L-Phenylalanine. L-Phenylalanine + 2-Oxoglutarate <=> Phenylpyruvate + L-Glutamate (R00694, EC 2.6.1.1, 2.6.1.9). Catalysed by aspartate aminotransferase: aspB (PSDVSF_18520); histidinol-phosphate aminotransferase: hisC; aspartate aminotransferase: PSDVSF_17240.
* L-Ornithine <=> D-Ornithine (R00672, EC 5.1.1.12). Catalysed by ornithine racemase: PSDVSF_01550.
* L-Arogenate <=> L-Phenylalanine. L-Arogenate <=> L-Phenylalanine + H2O + CO2 (R00691, EC 4.2.1.51). Catalysed by chorismate mutase / prephenate dehydratase: PSDVSF_32820.
